One subsystem of ipbe_blood_stanway2019 (maureencarey/paradigm), a genome-scale metabolic model of an organism or community that the file does not name: 8 reactions and 1 gene.

- CMP + H+ + O-1-Alk-1-enyl-2-acyl-sn-glycero-3-phosphoethanolamine ⇌ CDP-ethanolamine + 1-Alkenyl-2-acylglycerol in the endoplasmic Reticulum. O-1-Alk-1-enyl-2-acyl-sn-glycero-3-phosphoethanolamine:1-alkyl-2-acylglycerol ethanolaminephosphotransferase (EC 2.7.8.1), encoded by PBANKA_1127000.
- CDP-ethanolamine + 1-Alkyl-2-acylglycerol ⇌ CMP + H+ + 1-Alkyl-2-acylglycerophosphoethanolamine in the endoplasmic Reticulum. CDPethanolamine:1-alkyl-2-acylglycerol ethanolaminephosphotransferase (EC 2.7.8.1), encoded by PBANKA_1127000.
- CDP-choline + 1-Alkyl-2-acetyl-sn-glycerol ⇌ CMP + 2-Acetyl-1-alkyl-sn-glycero-3-phosphocholine in the endoplasmic Reticulum. CDP-choline:1-alkyl-2-acetylglycerol cholinephosphotransferase (EC 2.7.8.2), encoded by PBANKA_1127000.
- CDP-choline + 1-Alkyl-2-acylglycerol ⇌ CMP + 1-Radyl-2-acyl-sn-glycero-3-phosphocholine in the endoplasmic Reticulum. CDP-choline diglyceride phosphotransferase (EC 2.7.8.2), encoded by PBANKA_1127000.
- CMP + H+ + O-1-Alk-1-enyl-2-acyl-sn-glycero-3-phosphoethanolamine ⇌ CDP-ethanolamine + 1-Alkenyl-2-acylglycerol in the cytosol. O-1-Alk-1-enyl-2-acyl-sn-glycero-3-phosphoethanolamine:1-alkyl-2-acylglycerol ethanolaminephosphotransferase (EC 2.7.8.1), encoded by PBANKA_1127000.
- CDP-ethanolamine + 1-Alkyl-2-acylglycerol ⇌ CMP + H+ + 1-Alkyl-2-acylglycerophosphoethanolamine in the cytosol. CDPethanolamine:1-alkyl-2-acylglycerol ethanolaminephosphotransferase (EC 2.7.8.1), encoded by PBANKA_1127000.
- CDP-choline + 1-Alkyl-2-acetyl-sn-glycerol ⇌ CMP + 2-Acetyl-1-alkyl-sn-glycero-3-phosphocholine in the cytosol. CDP-choline:1-alkyl-2-acetylglycerol cholinephosphotransferase (EC 2.7.8.2), encoded by PBANKA_1127000.
- CDP-choline + 1-Alkyl-2-acylglycerol ⇌ CMP + 1-Radyl-2-acyl-sn-glycero-3-phosphocholine in the cytosol. CDP-choline diglyceride phosphotransferase (EC 2.7.8.2), encoded by PBANKA_1127000.

Subsystem: Ether lipid metabolism